Xylene degradation in Loigolactobacillus coryniformis subsp. torquens DSM 20004 = KCTC 3535
Subsystem of 1423822.8 (Tjmoutinho/Lactobacillus), a genome-scale metabolic model of Loigolactobacillus coryniformis subsp. torquens DSM 20004 = KCTC 3535. It holds 3 reactions and 2 genes.
The model file names no subsystems; reactions are grouped by the subsystem or pathway that their identifiers have in BiGG, VMH, KEGG or MetaCyc, so a group may be only a fragment of its pathway.

1. 2-Hydroxy-6-oxo-7-methylocta-2,4-dienoate acylhydrolase (rxn03665_c), EC 3.7.1.-
   H2O + 2-Hydroxy-6-oxo-7-methylocta-2,4-dienoate ⇌ H+ + Oxopent-4-enoate + Isobutyrate  (cytosol)
   Genes: 1423822_._8_._peg_._866

2. 2-hydroxymuconic semi-aldehyde (m-xylene) (rxn03486_c), EC 3.7.1.-
   Acetate + H+ + Oxopent-4-enoate ⇌ H2O + 2-Hydroxy-6-oxo-hept-2,4-dienoate  (cytosol)
   Genes: 1423822_._8_._peg_._866

3. propanal:NAD+ oxidoreductase (CoA-acylating) (rxn09944_c), EC 1.2.1.-, 1.2.1.87
   NAD + CoA + Propanal ⇌ NADH + H+ + Propionyl-CoA  (cytosol)
   Genes: 1423822_._8_._peg_._850

Genes: 1423822_._8_._peg_._866, 1423822_._8_._peg_._850